# Microbial metabolism in diverse environments - Shewanella khirikhana (part 2 of 2)
KEGG pathway skh01120
Organism: Shewanella khirikhana (Prokaryotes > Bacteria > other Gammaproteobacteria > Shewanella)
The steps and any description are KEGG's general ones. This genome's genes are matched to them by orthology.

[Further reactions]
Succinate semialdehyde <=> Succinate. Succinate semialdehyde + NAD+ + H2O <=> Succinate + NADH + H+ (R00713, EC 1.2.1.16). Catalysed by succinate-semialdehyde dehydrogenase / glutarate-semialdehyde dehydrogenase: davD.
Succinate semialdehyde <=> Succinate. Succinate semialdehyde + NADP+ + H2O <=> Succinate + NADPH + H+ (R00714, EC 1.2.1.16, 1.2.1.79). Catalysed by succinate-semialdehyde dehydrogenase / glutarate-semialdehyde dehydrogenase: davD.
L-Glutamate <=> L-Glutamine. 2 L-Glutamate + NADP+ <=> L-Glutamine + 2-Oxoglutarate + NADPH + H+ (R00114, EC 1.4.1.13). Catalysed by glutamate synthase (NADPH) large chain: gltB_1; glutamate synthase (NADPH) small chain: gltD.
L-Glutamate <=> 2-Oxoglutarate. L-Glutamate + NAD+ + H2O <=> 2-Oxoglutarate + Ammonia + NADH + H+ (R00243, EC 1.4.1.2). Catalysed by glutamate dehydrogenase: gdhB (STH12_01249).
2-Oxoglutarate <=> Succinyl-CoA. 2-Oxoglutarate + CoA + NAD+ <=> Succinyl-CoA + CO2 + NADH + H+ (R08549, EC 1.2.1.105). Catalysed by 2-oxoglutarate dehydrogenase E1 component: sucA (STH12_01058); dihydrolipoyl dehydrogenase: lpdA; 2-oxoglutarate dehydrogenase E2 component (dihydrolipoamide succinyltransferase): sucB (STH12_01059).
4-Aminobutanoate <=> Succinate semialdehyde. 4-Aminobutanoate + 2-Oxoglutarate <=> Succinate semialdehyde + L-Glutamate (R01648, EC 2.6.1.19). Catalysed by 4-aminobutyrate aminotransferase / (S)-3-amino-2-methylpropionate transaminase / 5-aminovalerate transaminase: davT.
L-Glutamate <=> L-Glutamyl-tRNA(Glu). tRNA(Glu) + L-Glutamate + ATP <=> L-Glutamyl-tRNA(Glu) + Diphosphate + AMP (R05578, EC 6.1.1.17). Catalysed by glutamyl-tRNA synthetase: gltX (STH12_01958).
L-Glutamyl-tRNA(Glu) <=> (S)-4-Amino-5-oxopentanoate. L-Glutamyl-tRNA(Glu) + NADPH + H+ <=> (S)-4-Amino-5-oxopentanoate + tRNA(Glu) + NADP+ (R04109, EC 1.2.1.70). Catalysed by glutamyl-tRNA reductase: hemA (STH12_02363).
(S)-4-Amino-5-oxopentanoate <=> 5-Aminolevulinate. 5-Aminolevulinate <=> (S)-4-Amino-5-oxopentanoate (R02272, EC 5.4.3.8). Catalysed by glutamate-1-semialdehyde 2,1-aminomutase: hemL_1 (STH12_00367), hemL_2 (STH12_01123).
5-Aminolevulinate <=> Porphobilinogen. 2 5-Aminolevulinate <=> Porphobilinogen + 2 H2O (R00036, EC 4.2.1.24). Catalysed by porphobilinogen synthase: hemB (STH12_03127).
Porphobilinogen <=> Hydroxymethylbilane. 4 Porphobilinogen + H2O <=> Hydroxymethylbilane + 4 Ammonia (R00084, EC 2.5.1.61). Catalysed by hydroxymethylbilane synthase: hemC (STH12_03177).
Hydroxymethylbilane <=> Uroporphyrinogen III. Hydroxymethylbilane <=> Uroporphyrinogen III + H2O (R03165, EC 4.2.1.75). Catalysed by uroporphyrinogen-III synthase: hemD (STH12_03178).
Uroporphyrinogen III <=> Precorrin 2. 2 S-Adenosyl-L-methionine + Uroporphyrinogen III <=> 2 S-Adenosyl-L-homocysteine + Precorrin 2 (R03194, EC 2.1.1.107). Catalysed by uroporphyrin-III C-methyltransferase: cysG_2 (STH12_02768); uroporphyrin-III C-methyltransferase: hemX (STH12_03179).
Isocitrate <=> Glyoxylate. Isocitrate <=> Succinate + Glyoxylate (R00479, EC 4.1.3.1). Catalysed by isocitrate/methylisocitrate lyase: aceA.
Isocitrate <=> 2-Oxoglutarate. Isocitrate + NAD+ <=> 2-Oxoglutarate + CO2 + NADH + H+ (R00709, EC 1.1.1.41). Catalysed by isocitrate dehydrogenase (NAD+): icd_2 (STH12_02202).
3-Phospho-D-glycerate <=> 3-Phosphonooxypyruvate. 3-Phospho-D-glycerate + NAD+ <=> 3-Phosphonooxypyruvate + NADH + H+ (R01513, EC 1.1.1.95). Catalysed by D-3-phosphoglycerate dehydrogenase / 2-oxoglutarate reductase: serA (STH12_02835).
D-Fructose 6-phosphate <=> D-Erythrose 4-phosphate. D-Fructose 6-phosphate + Orthophosphate <=> Acetyl phosphate + D-Erythrose 4-phosphate + H2O (R00761, EC 4.1.2.22). Catalysed by xylulose-5-phosphate/fructose-6-phosphate phosphoketolase: xpkA (STH12_00443).
D-Ribose 5-phosphate <=> 5-Phospho-alpha-D-ribose 1-diphosphate. ATP + D-Ribose 5-phosphate <=> AMP + 5-Phospho-alpha-D-ribose 1-diphosphate (R01049, EC 2.7.6.1). Catalysed by ribose-phosphate pyrophosphokinase: prs (STH12_02366).
Glutaconyl-1-CoA <=> Crotonoyl-CoA. Glutaconyl-1-CoA <=> Crotonoyl-CoA + CO2 (R03028, EC 1.3.8.6, 7.2.4.5). Catalysed by carboxybiotin decarboxylase: gcdB (STH12_00600).
L-Serine <=> O-Acetyl-L-serine. L-Serine + Acetyl-CoA <=> O-Acetyl-L-serine + CoA (R00586, EC 2.3.1.30). Catalysed by serine O-acetyltransferase: cysE (STH12_00860).
Hydrogen sulfide + O-Acetyl-L-serine <=> Acetate + L-Cysteine. O-Acetyl-L-serine + Hydrogen sulfide <=> L-Cysteine + Acetate (R00897, EC 2.5.1.47). Catalysed by cysteine synthase: cysK (STH12_01151), cysM (STH12_01509).
L-Serine <=> 5,10-Methylenetetrahydromethanopterin. L-Serine + 5,6,7,8-Tetrahydromethanopterin <=> 5,10-Methylenetetrahydromethanopterin + Glycine + H2O (R09099, EC 2.1.2.1). Catalysed by glycine hydroxymethyltransferase: glyA.
2-Phospho-D-glycerate <=> 3-Phospho-D-glycerate (R01518, EC 5.4.2.12). Catalysed by 2,3-bisphosphoglycerate-independent phosphoglycerate mutase: gpmI (STH12_03715).
alpha-D-Glucose 6-phosphate <=> beta-D-Fructose 6-phosphate (R02740, EC 5.3.1.9). Catalysed by glucose-6-phosphate isomerase: pgi.
Homogentisate <=> 4-Maleylacetoacetate. Homogentisate + Oxygen <=> 4-Maleylacetoacetate (R02519, EC 1.13.11.5). Catalysed by homogentisate 1,2-dioxygenase: hmgA (STH12_01225).
4-Maleylacetoacetate <=> 4-Fumarylacetoacetate (R03181, EC 5.2.1.2). Catalysed by maleylacetoacetate isomerase: nagL (STH12_01968).
4-Hydroxybenzoate <=> Phenol. 4-Hydroxybenzoate <=> Phenol + CO2 (R01238, EC 4.1.1.61). Catalysed by flavin prenyltransferase: STH12_00291.
3,4-Dihydroxybenzoate <=> 3-Carboxy-cis,cis-muconate. 3,4-Dihydroxybenzoate + Oxygen <=> 3-Carboxy-cis,cis-muconate (R01631, EC 1.13.11.3). Catalysed by protocatechuate 3,4-dioxygenase, beta subunit: STH12_02853.
Formate <=> CO2. Formate + NAD+ <=> H+ + CO2 + NADH (R00519, EC 1.17.1.9). Catalysed by formate dehydrogenase major subunit: fdhA_1 (STH12_03596), fdhA_2 (STH12_03600); formate dehydrogenase iron-sulfur subunit: fdhB1_1 (STH12_03595), fdhB1_2 (STH12_03599); formate dehydrogenase subunit gamma: fdnI_1 (STH12_03594), fdnI_2 (STH12_03598).
S-(Hydroxymethyl)glutathione <=> S-Formylglutathione. S-(Hydroxymethyl)glutathione + NAD+ <=> S-Formylglutathione + NADH + H+ (R06983, EC 1.1.1.284). Catalysed by S-(hydroxymethyl)glutathione dehydrogenase / alcohol dehydrogenase: frmA (STH12_03650).
S-Formylglutathione <=> Formate. S-Formylglutathione + H2O <=> Formate + Glutathione (R00527, EC 3.1.2.12). Catalysed by S-formylglutathione hydrolase: yeiG (STH12_03649).
Methylamine <=> N-Methyl-L-glutamate. Methylamine + L-Glutamate <=> Ammonia + N-Methyl-L-glutamate (R01586, EC 2.1.1.21). Catalysed by methylamine---glutamate N-methyltransferase subunit C: gltA_2 (STH12_02901).
Coenzyme F420 <=> Coenzyme F420-3. ATP + Coenzyme F420 + L-Glutamate <=> ADP + Coenzyme F420-3 + Orthophosphate (R09401, EC 6.3.2.32). Catalysed by gamma-F420-2:alpha-L-glutamate ligase: rimK_4 (STH12_01689).
L-Aspartate 4-semialdehyde <=> (2S,4S)-4-Hydroxy-2,3,4,5-tetrahydrodipicolinate. L-Aspartate 4-semialdehyde + Pyruvate <=> (2S,4S)-4-Hydroxy-2,3,4,5-tetrahydrodipicolinate + H2O (R10147, EC 4.3.3.7). Catalysed by 4-hydroxy-tetrahydrodipicolinate synthase: dapA_2 (STH12_01598).
3-Hydroxypimeloyl-CoA <=> 3-Oxopimeloyl-CoA. 3-Hydroxypimeloyl-CoA + NAD+ <=> 3-Oxopimeloyl-CoA + NADH + H+ (R05305, EC 1.1.1.35). Catalysed by 3-hydroxyacyl-CoA dehydrogenase / enoyl-CoA hydratase / 3-hydroxybutyryl-CoA epimerase: fadJ; 3-hydroxyacyl-CoA dehydrogenase / enoyl-CoA hydratase / 3-hydroxybutyryl-CoA epimerase / enoyl-CoA isomerase: fadB.
3-Oxopimeloyl-CoA <=> Glutaryl-CoA. 3-Oxopimeloyl-CoA + CoA <=> Glutaryl-CoA + Acetyl-CoA (R05586, EC 2.3.1.16). Catalysed by acetyl-CoA acyltransferase: fadI, fadA.
Ammonia <=> L-Glutamine. ATP + L-Glutamate + Ammonia <=> ADP + Orthophosphate + L-Glutamine (R00253, EC 6.3.1.2). Catalysed by glutamine synthetase: puuA_1 (STH12_00733), puuA_2 (STH12_02535), glnA (STH12_03352).
Acrylic acid <=> Acrylamide. Acrylic acid + Ammonia <=> Acrylamide + H2O (R05551, EC 3.5.1.4). Catalysed by amidase: mdlY_1 (STH12_02317), mdlY_2 (STH12_04122).
3'-Phosphoadenylyl sulfate <=> Adenylyl sulfate. 3'-Phosphoadenylyl sulfate + H2O <=> Adenylyl sulfate + Orthophosphate (R00508, EC 3.1.3.7). Catalysed by 3'(2'), 5'-bisphosphate nucleotidase: cysQ_1 (STH12_01982), cysQ_2 (STH12_03868).
O-Succinyl-L-homoserine + Hydrogen sulfide <=> L-Homocysteine + Succinate (R01288, EC 2.5.1.48). Catalysed by cystathionine gamma-synthase: metB_2 (STH12_04231).
Thiosulfate <=> Sulfite. Thiosulfate + Cyanide ion <=> Sulfite + Thiocyanate (R01931, EC 2.8.1.1). Catalysed by thiosulfate sulfurtransferase: glpE_2 (STH12_03766); thiosulfate sulfurtransferase: pspE_1 (STH12_01921), pspE_2 (STH12_03331).
Thiosulfate <=> Hydrogen sulfide. Thiosulfate + Menaquinol <=> Sulfite + Hydrogen sulfide + Menaquinone (R10149, EC 1.8.5.5). Catalysed by thiosulfate reductase / polysulfide reductase chain A: psrA (STH12_04225).
D-Glucose 1-phosphate <=> UDP-glucose. UTP + D-Glucose 1-phosphate <=> Diphosphate + UDP-glucose (R00289, EC 2.7.7.9). Catalysed by UTP--glucose-1-phosphate uridylyltransferase: galU (STH12_01973).
UDP-glucose <=> UDP-glucuronate. UDP-glucose + H2O + 2 NAD+ <=> UDP-glucuronate + 2 NADH + 2 H+ (R00286, EC 1.1.1.22). Catalysed by UDPglucose 6-dehydrogenase: ywqF (STH12_02002).
O-Phospho-L-serine <=> L-Serine. O-Phospho-L-serine + H2O <=> L-Serine + Orthophosphate (R00582, EC 3.1.3.3). Catalysed by phosphoserine phosphatase: serB (STH12_00512).
(R)-Lactate <=> Pyruvate. (R)-Lactate + NAD+ <=> Pyruvate + NADH + H+ (R00704, EC 1.1.1.28). Catalysed by D-lactate dehydrogenase: ldhA (STH12_00146).
Ethanol <=> Acetaldehyde. Ethanol + NAD+ <=> Acetaldehyde + NADH + H+ (R00754, EC 1.1.1.1). Catalysed by S-(hydroxymethyl)glutathione dehydrogenase / alcohol dehydrogenase: frmA; acetaldehyde dehydrogenase / alcohol dehydrogenase: adhE; alcohol dehydrogenase: adhB (STH12_02236).
D-Fructose 1-phosphate <=> Glycerone phosphate. D-Fructose 1-phosphate <=> Glycerone phosphate + D-Glyceraldehyde (R02568, EC 4.1.2.13). Catalysed by fructose-bisphosphate aldolase, class II: fda.
alpha-D-Glucose <=> beta-D-Glucose (R01602, EC 5.1.3.3). Catalysed by aldose 1-epimerase: galM (STH12_00072).
beta-D-Glucose <=> beta-D-Glucose 6-phosphate. ATP + beta-D-Glucose <=> ADP + beta-D-Glucose 6-phosphate (R01600, EC 2.7.1.2). Catalysed by glucokinase: nagK_2 (STH12_03668).
alpha-D-Glucose <=> alpha-D-Glucose 6-phosphate. ATP + alpha-D-Glucose <=> ADP + alpha-D-Glucose 6-phosphate (R01786, EC 2.7.1.2). Catalysed by glucokinase: nagK_2.
D-Glucose 1-phosphate <=> alpha-D-Glucose 6-phosphate (R00959, EC 5.4.2.2). Catalysed by phosphoglucomutase: pgm (STH12_01383).
Butanal <=> Butanoyl-CoA. Butanal + CoA + NAD+ <=> Butanoyl-CoA + NADH + H+ (R01172, EC 1.2.1.10). Catalysed by acetaldehyde dehydrogenase / alcohol dehydrogenase: adhE.
Butanoyl-CoA <=> Crotonoyl-CoA. Butanoyl-CoA + NAD+ <=> Crotonoyl-CoA + NADH + H+ (R01171, EC 1.3.1.44). Catalysed by enoyl-[acyl-carrier protein] reductase / trans-2-enoyl-CoA reductase (NAD+): STH12_00797.
Benzoyl phosphate <=> Benzoate. Benzoyl phosphate + H2O <=> Benzoate + Orthophosphate (R01421, EC 3.6.1.7). Catalysed by acylphosphatase: acyP (STH12_00898).
Pyridoxamine <=> Pyridoxal. Pyridoxamine + H2O + Oxygen <=> Pyridoxal + Ammonia + Hydrogen peroxide (R01710, EC 1.4.3.5). Catalysed by pyridoxamine 5'-phosphate oxidase: pdxH (STH12_01650).
Pyridoxine <=> Pyridoxal. Pyridoxine + Oxygen <=> Pyridoxal + Hydrogen peroxide (R01711, EC 1.4.3.5). Catalysed by pyridoxamine 5'-phosphate oxidase: pdxH.
L-Homoserine <=> O-Phospho-L-homoserine. ATP + L-Homoserine <=> ADP + O-Phospho-L-homoserine (R01771, EC 2.7.1.39). Catalysed by homoserine kinase: thrB (STH12_00434).
O-Phospho-L-homoserine <=> L-Threonine. O-Phospho-L-homoserine + H2O <=> L-Threonine + Orthophosphate (R01466, EC 4.2.3.1). Catalysed by threonine synthase: thrC (STH12_00435).
L-Threonine <=> Glycine. L-Threonine <=> Glycine + Acetaldehyde (R00751, EC 4.1.2.48). Catalysed by threonine aldolase: ltaE (STH12_02243).
L-Homoserine <=> L-Aspartate 4-semialdehyde. L-Homoserine + NAD+ <=> L-Aspartate 4-semialdehyde + NADH + H+ (R01773, EC 1.1.1.3). Catalysed by bifunctional aspartokinase / homoserine dehydrogenase 1: thrA; bifunctional aspartokinase / homoserine dehydrogenase 2: metL.
L-Homoserine <=> L-Aspartate 4-semialdehyde. L-Homoserine + NADP+ <=> L-Aspartate 4-semialdehyde + NADPH + H+ (R01775, EC 1.1.1.3). Catalysed by bifunctional aspartokinase / homoserine dehydrogenase 1: thrA; bifunctional aspartokinase / homoserine dehydrogenase 2: metL.
L-Homoserine <=> O-Succinyl-L-homoserine. Succinyl-CoA + L-Homoserine <=> CoA + O-Succinyl-L-homoserine (R01777, EC 2.3.1.46). Catalysed by homoserine O-succinyltransferase/O-acetyltransferase: metA (STH12_00946).
Trimethylamine N-oxide <=> Trimethylamine. Trimethylamine + 2 Ferricytochrome c + H2O <=> Trimethylamine N-oxide + 2 Ferrocytochrome c + 2 H+ (R02560, EC 1.7.2.3). Catalysed by trimethylamine-N-oxide reductase (cytochrome c): torA (STH12_00521).
N-Succinyl-LL-2,6-diaminoheptanedioate <=> LL-2,6-Diaminoheptanedioate. N-Succinyl-LL-2,6-diaminoheptanedioate + H2O <=> Succinate + LL-2,6-Diaminoheptanedioate (R02734, EC 3.5.1.18). Catalysed by succinyl-diaminopimelate desuccinylase: dapE (STH12_01322).
LL-2,6-Diaminoheptanedioate <=> meso-2,6-Diaminoheptanedioate (R02735, EC 5.1.1.7). Catalysed by diaminopimelate epimerase: dapF (STH12_03173).
meso-2,6-Diaminoheptanedioate <=> L-Lysine. meso-2,6-Diaminoheptanedioate <=> L-Lysine + CO2 (R00451, EC 4.1.1.20). Catalysed by diaminopimelate decarboxylase: lysA (STH12_03174).
3-Hydroxy-3-(4-methylpent-3-en-1-yl)glutaryl-CoA <=> 7-Methyl-3-oxo-6-octenoyl-CoA. 3-Hydroxy-3-(4-methylpent-3-en-1-yl)glutaryl-CoA <=> 7-Methyl-3-oxo-6-octenoyl-CoA + Acetate (R08090, EC 4.1.3.4). Catalysed by hydroxymethylglutaryl-CoA lyase: yngG (STH12_00929).
7-Methyl-3-oxo-6-octenoyl-CoA <=> 5-Methylhex-4-enoyl-CoA + Acetyl-CoA. 7-Methyl-3-oxo-6-octenoyl-CoA + CoA <=> 5-Methylhex-4-enoyl-CoA + Acetyl-CoA (R08091, EC 2.3.1.16). Catalysed by acetyl-CoA acyltransferase: fadI, fadA.
(2E)-5-Methylhexa-2,4-dienoyl-CoA <=> 3-Hydroxy-5-methylhex-4-enoyl-CoA. (2E)-5-Methylhexa-2,4-dienoyl-CoA + H2O <=> 3-Hydroxy-5-methylhex-4-enoyl-CoA (R08093, EC 4.2.1.17). Catalysed by 3-hydroxyacyl-CoA dehydrogenase / enoyl-CoA hydratase / 3-hydroxybutyryl-CoA epimerase: fadJ; 3-hydroxyacyl-CoA dehydrogenase / enoyl-CoA hydratase / 3-hydroxybutyryl-CoA epimerase / enoyl-CoA isomerase: fadB.
3-Hydroxy-5-methylhex-4-enoyl-CoA <=> 5-Methyl-3-oxo-4-hexenoyl-CoA. 3-Hydroxy-5-methylhex-4-enoyl-CoA + NAD+ <=> 5-Methyl-3-oxo-4-hexenoyl-CoA + NADH + H+ (R08094, EC 1.1.1.35). Catalysed by 3-hydroxyacyl-CoA dehydrogenase / enoyl-CoA hydratase / 3-hydroxybutyryl-CoA epimerase: fadJ; 3-hydroxyacyl-CoA dehydrogenase / enoyl-CoA hydratase / 3-hydroxybutyryl-CoA epimerase / enoyl-CoA isomerase: fadB.
5-Methyl-3-oxo-4-hexenoyl-CoA <=> 3-Methylcrotonyl-CoA. 5-Methyl-3-oxo-4-hexenoyl-CoA + CoA <=> 3-Methylcrotonyl-CoA + Acetyl-CoA (R08095, EC 2.3.1.16). Catalysed by acetyl-CoA acyltransferase: fadI, fadA.
O-Phospho-L-serine <=> 3-Phosphonooxypyruvate. O-Phospho-L-serine + 2-Oxoglutarate <=> 3-Phosphonooxypyruvate + L-Glutamate (R04173, EC 2.6.1.52). Catalysed by phosphoserine aminotransferase: serC (STH12_01409).
2,3,4,5-Tetrahydrodipicolinate <=> (2S,4S)-4-Hydroxy-2,3,4,5-tetrahydrodipicolinate. 2,3,4,5-Tetrahydrodipicolinate + NAD+ + H2O <=> (2S,4S)-4-Hydroxy-2,3,4,5-tetrahydrodipicolinate + NADH + H+ (R04198, EC 1.17.1.8). Catalysed by 4-hydroxy-tetrahydrodipicolinate reductase: dapB (STH12_02298).
2,3,4,5-Tetrahydrodipicolinate <=> (2S,4S)-4-Hydroxy-2,3,4,5-tetrahydrodipicolinate. 2,3,4,5-Tetrahydrodipicolinate + NADP+ + H2O <=> (2S,4S)-4-Hydroxy-2,3,4,5-tetrahydrodipicolinate + NADPH + H+ (R04199, EC 1.17.1.8). Catalysed by 4-hydroxy-tetrahydrodipicolinate reductase: dapB.
Protoanemonin <=> cis-Acetylacrylate. Protoanemonin + H2O <=> cis-Acetylacrylate (R05510, EC 3.1.1.45). Catalysed by carboxymethylenebutenolidase: clcD (STH12_00147).
2,3,4,5-Tetrahydrodipicolinate <=> N-Succinyl-2-L-amino-6-oxoheptanedioate. Succinyl-CoA + 2,3,4,5-Tetrahydrodipicolinate + H2O <=> CoA + N-Succinyl-2-L-amino-6-oxoheptanedioate (R04365, EC 2.3.1.117). Catalysed by 2,3,4,5-tetrahydropyridine-2,6-dicarboxylate N-succinyltransferase: dapD (STH12_00691).
N-Succinyl-LL-2,6-diaminoheptanedioate <=> N-Succinyl-2-L-amino-6-oxoheptanedioate. N-Succinyl-LL-2,6-diaminoheptanedioate + 2-Oxoglutarate <=> N-Succinyl-2-L-amino-6-oxoheptanedioate + L-Glutamate (R04475, EC 2.6.1.17). Catalysed by acetylornithine/N-succinyldiaminopimelate aminotransferase: aruC_1 (STH12_01292), aruC_2 (STH12_02923).
cis-4-Carboxymethylenebut-2-en-4-olide <=> 2-Maleylacetate. cis-4-Carboxymethylenebut-2-en-4-olide + H2O <=> 2-Maleylacetate (R03893, EC 3.1.1.45). Catalysed by carboxymethylenebutenolidase: clcD.
trans-3-Chloro-2-propene-1-ol <=> trans-3-Chloroallyl aldehyde. trans-3-Chloro-2-propene-1-ol + NAD+ <=> trans-3-Chloroallyl aldehyde + NADH + H+ (R05233, EC 1.1.1.1). Catalysed by S-(hydroxymethyl)glutathione dehydrogenase / alcohol dehydrogenase: frmA; acetaldehyde dehydrogenase / alcohol dehydrogenase: adhE; alcohol dehydrogenase: adhB.
cis-3-Chloro-2-propene-1-ol <=> cis-3-Chloroallyl aldehyde. cis-3-Chloro-2-propene-1-ol + NAD+ <=> cis-3-Chloroallyl aldehyde + NADH + H+ (R05234, EC 1.1.1.1). Catalysed by S-(hydroxymethyl)glutathione dehydrogenase / alcohol dehydrogenase: frmA; acetaldehyde dehydrogenase / alcohol dehydrogenase: adhE; alcohol dehydrogenase: adhB.
Benzoylacetyl-CoA <=> Benzoyl-CoA. Benzoylacetyl-CoA + CoA <=> Benzoyl-CoA + Acetyl-CoA (R05506, EC 2.3.1.16). Catalysed by acetyl-CoA acyltransferase: fadI, fadA.
cis-2-Chloro-4-carboxymethylenebut-2-en-1,4-olide <=> 2-Chloromaleylacetate. cis-2-Chloro-4-carboxymethylenebut-2-en-1,4-olide + H2O <=> 2-Chloromaleylacetate (R05511, EC 3.1.1.45). Catalysed by carboxymethylenebutenolidase: clcD.
trans-4-Carboxymethylenebut-2-en-4-olide <=> 2-Maleylacetate. trans-4-Carboxymethylenebut-2-en-4-olide + H2O <=> 2-Maleylacetate (R06838, EC 3.1.1.45). Catalysed by carboxymethylenebutenolidase: clcD.
2,5-Dichloro-carboxymethylenebut-2-en-4-olide <=> 2,5-Dichloro-4-oxohex-2-enedioate. 2,5-Dichloro-carboxymethylenebut-2-en-4-olide + H2O <=> 2,5-Dichloro-4-oxohex-2-enedioate (R06835, EC 3.1.1.45). Catalysed by carboxymethylenebutenolidase: clcD.
1-Hydroxymethylnaphthalene <=> 1-Naphthaldehyde. 1-Hydroxymethylnaphthalene + NAD+ <=> 1-Naphthaldehyde + NADH + H+ (R06917, EC 1.1.1.1). Catalysed by S-(hydroxymethyl)glutathione dehydrogenase / alcohol dehydrogenase: frmA; acetaldehyde dehydrogenase / alcohol dehydrogenase: adhE; alcohol dehydrogenase: adhB.
(2-Naphthyl)methanol <=> 2-Naphthaldehyde. (2-Naphthyl)methanol + NAD+ <=> 2-Naphthaldehyde + NADH + H+ (R06927, EC 1.1.1.1). Catalysed by S-(hydroxymethyl)glutathione dehydrogenase / alcohol dehydrogenase: frmA; acetaldehyde dehydrogenase / alcohol dehydrogenase: adhE; alcohol dehydrogenase: adhB.
2-Phenylacetamide <=> Phenylacetic acid. 2-Phenylacetamide + H2O <=> Phenylacetic acid + Ammonia (R02540, EC 3.5.1.4). Catalysed by amidase: mdlY_1, mdlY_2.
Benzamide <=> Benzoate. Benzamide + H2O <=> Benzoate + Ammonia (R05590, EC 3.5.1.4). Catalysed by amidase: mdlY_1, mdlY_2.
Trinitrotoluene <=> 4-Hydroxylamino-2,6-dinitrotoluene. Trinitrotoluene + 2 NADPH + 2 H+ <=> 4-Hydroxylamino-2,6-dinitrotoluene + 2 NADP+ + H2O (R08014, EC 1.-.-.-). Catalysed by nitroreductase / dihydropteridine reductase: nfnB (STH12_02814); N-ethylmaleimide reductase: nemA_1 (STH12_02182), nemA_2 (STH12_04216).
Trinitrotoluene <=> 4-Hydroxylamino-2,6-dinitrotoluene. Trinitrotoluene + 2 NADH + 2 H+ <=> 4-Hydroxylamino-2,6-dinitrotoluene + 2 NAD+ + H2O (R08017, EC 1.-.-.-). Catalysed by nitroreductase / dihydropteridine reductase: nfnB; N-ethylmaleimide reductase: nemA_1, nemA_2.
Trinitrotoluene <=> 2-Hydroxylamino-4,6-dinitrotoluene. Trinitrotoluene + 2 NADH + 2 H+ <=> 2-Hydroxylamino-4,6-dinitrotoluene + 2 NAD+ + H2O (R08042, EC 1.-.-.-). Catalysed by nitroreductase / dihydropteridine reductase: nfnB; N-ethylmaleimide reductase: nemA_1, nemA_2.
5-Fluoromuconolactone <=> 2-Maleylacetate. 5-Fluoromuconolactone + H2O <=> 2-Maleylacetate + Hydrofluoric acid (R08120, EC 3.1.1.45). Catalysed by carboxymethylenebutenolidase: clcD.
4-Fluoromuconolactone <=> 2-Maleylacetate. 4-Fluoromuconolactone + H2O <=> 2-Maleylacetate + Hydrofluoric acid (R08121, EC 3.1.1.45). Catalysed by carboxymethylenebutenolidase: clcD.
2,3,5-Trichlorodienelactone <=> 2,3,5-Trichloromaleylacetate. 2,3,5-Trichlorodienelactone + H2O <=> 2,3,5-Trichloromaleylacetate (R09136, EC 3.1.1.45). Catalysed by carboxymethylenebutenolidase: clcD.
3-Chloro-2-methyldienelactone <=> 3-Chloro-2-methylmaleylacetate. 3-Chloro-2-methyldienelactone + H2O <=> 3-Chloro-2-methylmaleylacetate (R09220, EC 3.1.1.45). Catalysed by carboxymethylenebutenolidase: clcD.
2-Chloro-5-methyl-cis-dienelactone <=> 2-Chloro-5-methylmaleylacetate. 2-Chloro-5-methyl-cis-dienelactone + H2O <=> 2-Chloro-5-methylmaleylacetate (R09222, EC 3.1.1.45). Catalysed by carboxymethylenebutenolidase: clcD.
3,24-Dioxocholest-4-en-26-oyl-CoA <=> 3-Oxochol-4-en-24-oyl-CoA. 3,24-Dioxocholest-4-en-26-oyl-CoA + CoA <=> 3-Oxochol-4-en-24-oyl-CoA + Propanoyl-CoA (R13467, EC 2.3.1.16). Catalysed by acetyl-CoA acyltransferase: fadI, fadA.
3,22-Dioxochol-4-en-24-oyl-CoA <=> 3-Oxopregnene-20-carboxyl-CoA. 3,22-Dioxochol-4-en-24-oyl-CoA + CoA <=> 3-Oxopregnene-20-carboxyl-CoA + Acetyl-CoA (R13471, EC 2.3.1.16). Catalysed by acetyl-CoA acyltransferase: fadI, fadA.
3-[(3aS,4S,5R,7aS)-5-Hydroxy-7a-methyl-1-oxooctahydro-1H-inden-4-yl]-3-oxopropanoyl-CoA <=> (3aS,4S,5R,7aS)-5-Hydroxy-7a-methyl-1-oxooctahydro-1H-indene-4-carboxyl-CoA + Acetyl-CoA. 3-[(3aS,4S,5R,7aS)-5-Hydroxy-7a-methyl-1-oxooctahydro-1H-inden-4-yl]-3-oxopropanoyl-CoA + CoA <=> (3aS,4S,5R,7aS)-5-Hydroxy-7a-methyl-1-oxooctahydro-1H-indene-4-carboxyl-CoA + Acetyl-CoA (R13479, EC 2.3.1.16). Catalysed by acetyl-CoA acyltransferase: fadI, fadA.
9-Carboxy-6-methyl-3,7-dioxononanoyl-CoA <=> 7-Carboxy-4-methyl-5-oxoheptanoyl-CoA. 9-Carboxy-6-methyl-3,7-dioxononanoyl-CoA + CoA <=> 7-Carboxy-4-methyl-5-oxoheptanoyl-CoA + Acetyl-CoA (R13483, EC 2.3.1.16). Catalysed by acetyl-CoA acyltransferase: fadI, fadA.

[Other genes on the map]
torC_1 (STH12_00522): Cytochrome c-type protein TorC [K03532]
torD_1 (STH12_00520): Chaperone protein TorD [K03533]
fdx_2 (STH12_00867): 2Fe-2S ferredoxin [K04755]

[Modules complete in this genome]
Pentose phosphate pathway (Pentose phosphate cycle) (M00004)
Pentose phosphate pathway, oxidative phase, glucose-6P => ribulose-5P (M00006)
Pentose phosphate pathway, non-oxidative phase, fructose-6P => ribose-5P (M00007)
Entner-Doudoroff pathway, glucose-6P => glyceraldehyde-3P + pyruvate (M00008)
Assimilatory sulfate reduction, sulfate => H2S (M00176)
Phosphate acetyltransferase-acetate kinase pathway, acetyl-CoA => acetate (M00579)
CAM (Crassulacean acid metabolism), dark (M00168)
Methylcitrate cycle (M00982)
